comModel (ruirnunes/MicrobialCommunity): Sulfur metabolism
Organism: an organism or community that the file does not name
11 reactions and 7 genes.
The model file names no subsystems; reactions are grouped by the subsystem or pathway that their identifiers have in BiGG, VMH, KEGG or MetaCyc, so a group may be only a fragment of its pathway.

reaction | equation | compartment | EC | gene rule | PMID
Thiosulfate + Menaquinol <=> HSO3- + Hydrogen sulfide + Menaquinone | Menaquinol-9 + Thiosulfate ⇌ HSO3- + Menaquinone-9 + Hydrogen sulfide | cytoplasmic | - | Afer_1020_aferrooxidans | -
L-Homocysteine + H2O => Hydrogen sulfide + Ammonia + 2-Oxobutanoate | L-Homocysteine + H2O → 2-Oxobutanoate + Ammonia + Hydrogen sulfide | cytoplasmic | - | Afer_1495_aferrooxidans | -
Thioredoxin + 3'-Phosphoadenylyl sulfate <=> Thioredoxin disulfide + Sulfite + Adenosine 3',5'-bisphosphate | Thioredoxin + 3'-Phosphoadenylyl sulfate ⇌ Thioredoxin disulfide + Sulfite + Adenosine 3',5'-bisphosphate | cytoplasmic | - | - | -
Sulfite + 6 Reduced ferredoxin + 6 H+ => Hydrogen sulfide + 6 Oxidized ferredoxin + 3 H2O | 6 Reduced ferredoxin + Sulfite + 6 H+ → 6 Oxidized ferredoxin + 3 H2O + Hydrogen sulfide | cytoplasmic | - | Afer_1377_aferrooxidans | -
Ubiquinone-8 + Hydrogen sulfide => Sulfur + Ubiquinol-8 | Ubiquinone-8 + Hydrogen sulfide → Ubiquinol-8 + Sulfur | cytoplasmic | - | Atc_1705_acaldus or Atc_1437_acaldus | -
4 Sulfur + 4 H2O + Oxygen => 2 Hydrogen sulfide + 2 Sulfite | Oxygen + 4 H2O + 4 Sulfur → 2 Sulfite + 2 Hydrogen sulfide | cytoplasmic | - | - | -
AMP + Sulfite + FAD <=> Adenylyl sulfate + FADH2 | FAD + AMP + Sulfite ⇌ FADH2 + Adenylyl sulfate | cytoplasmic | - | Atc_3p19_acaldus | -
Sulfur (cytop) + 4 H+ (perip) + 2 Ferrocytochrome c (cytop) <=> 2 H+ (cytop) + Hydrogen sulfide (cytop) + 2 Ferricytochrome c (cytop) | 2 Ferrocytochrome c [cytoplasmic] + 4 H+ [periplasmic] + Sulfur [cytoplasmic] ⇌ 2 Ferricytochrome c [cytoplasmic] + 2 H+ [cytoplasmic] + Hydrogen sulfide [cytoplasmic] | several | - | - | -
Thiosulfate (cytop) + 5 H2O (cytop) + 8 Ferricytochrome c (cytop) => 2 Sulfate (cytop) + 7 H+ (perip) + 8 Ferrocytochrome c (cytop) | 8 Ferricytochrome c [cytoplasmic] + Thiosulfate [cytoplasmic] + 5 H2O [cytoplasmic] → 8 Ferrocytochrome c [cytoplasmic] + 7 H+ [periplasmic] + 2 Sulfate [cytoplasmic] | several | - | - | -
Tetrathionate + H2O => Thiosulfate + Sulfate + sulfur + H | Tetrathionate + H2O → Thiosulfate + H+ + Sulfate + Sulfur | cytoplasmic | - | - | -
2 Thiosulfate + Ubiquinone-8 + 2 H+ => Tetrathionate + Ubiquinol-8 | Ubiquinone-8 + 2 Thiosulfate + 2 H+ → Tetrathionate + Ubiquinol-8 | cytoplasmic | - | Atc_1596_acaldus | -